One subsystem of Solarfood_original (AzizBenA/iABA974_SoF1_GEM), a genome-scale metabolic model of an organism or community that the file does not name: 22 reactions and 19 genes.
The model file names no subsystems; reactions are grouped by the subsystem or pathway that their identifiers have in BiGG, VMH, KEGG or MetaCyc, so a group may be only a fragment of its pathway.

1. Aldehyde dehydrogenase  indole 3 acetaldehyde  NADP, EC 1.2.1.5
   H2O + Indole 3 acetaldehyde + Nicotinamide adenine dinucleotide phosphate => 2 H+ + Indole 3 acetate + Nicotinamide adenine dinucleotide phosphate - reduced  (cytosol)
   Genes: AAFOLC_08760

2. Amidase, EC 3.5.1.11, 3.5.1.4
   H2O + 2 Phenylacetamide => Ammonium + Phenylacetic acid  (cytosol)
   Genes: AAFOLC_11030

3. 3-deoxy-D-arabino-heptulosonate 7-phosphate synthetase, EC 2.5.1.54
   D-Erythrose 4-phosphate + H2O + Phosphoenolpyruvate => 2-Dehydro-3-deoxy-D-arabino-heptonate 7-phosphate + Phosphate  (cytosol)
   Genes: AAFOLC_09835

4. 3-dehydroquinate synthase, EC 4.2.3.4
   2-Dehydro-3-deoxy-D-arabino-heptonate 7-phosphate => 3-Dehydroquinate + Phosphate  (cytosol)
   Genes: AAFOLC_06065

5. 3-dehydroquinate dehydratase, irreversible, EC 4.2.1.10
   3-Dehydroquinate => 3-Dehydroshikimate + H2O  (cytosol)
   Genes: AAFOLC_08435

6. Shikimate dehydrogenase, EC 1.1.1.25, 1.1.1.282
   3-Dehydroshikimate + H+ + Nicotinamide adenine dinucleotide phosphate - reduced <=> Nicotinamide adenine dinucleotide phosphate + Shikimate  (cytosol)
   Genes: AAFOLC_03300

7. Shikimate kinase, EC 2.7.1.71
   ATP + Shikimate => ADP + H+ + Shikimate 5-phosphate  (cytosol)
   Genes: AAFOLC_06060

8. 3-phosphoshikimate 1-carboxyvinyltransferase, EC 2.5.1.19
   Phosphoenolpyruvate + Shikimate 5-phosphate <=> 5-O-(1-Carboxyvinyl)-3-phosphoshikimate + Phosphate  (cytosol)
   Genes: AAFOLC_19250

9. Chorismate synthase, EC 4.2.3.5
   5-O-(1-Carboxyvinyl)-3-phosphoshikimate => Chorismate + Phosphate  (cytosol)
   Genes: AAFOLC_17240

10. Anthranilate synthase, EC 4.1.3.27
   Chorismate + L-Glutamine => Anthranilate + L-Glutamate + H+ + Pyruvate  (cytosol)
   Genes: AAFOLC_14975

11. Anthranilate phosphoribosyltransferase, EC 2.4.2.18
   Anthranilate + 5-Phospho-alpha-D-ribose 1-diphosphate => Diphosphate + N-(5-Phospho-D-ribosyl)anthranilate  (cytosol)
   Genes: AAFOLC_14985

12. Phosphoribosylanthranilate isomerase (irreversible), EC 5.3.1.24
   N-(5-Phospho-D-ribosyl)anthranilate => 1-(2-Carboxyphenylamino)-1-deoxy-D-ribulose 5-phosphate  (cytosol)
   Genes: AAFOLC_22505

13. Indole-3-glycerol-phosphate synthase, EC 4.1.1.48
   1-(2-Carboxyphenylamino)-1-deoxy-D-ribulose 5-phosphate + H+ => C'-(3-Indolyl)-glycerol 3-phosphate + CO2 + H2O  (cytosol)
   Genes: AAFOLC_14990

14. Tryptophan synthase (indoleglycerol phosphate), EC 4.2.1.20
   C'-(3-Indolyl)-glycerol 3-phosphate + L-Serine => Glyceraldehyde 3-phosphate + H2O + L-Tryptophan  (cytosol)
   Genes: AAFOLC_22500

15. Tryptophan synthase (indoleglycerol phosphate), EC 4.1.2.8, 4.2.1.20
   C'-(3-Indolyl)-glycerol 3-phosphate => Glyceraldehyde 3-phosphate + Indole  (cytosol)
   Genes: AAFOLC_22500

16. Tryptophan synthase (indole), EC 4.2.1.122, 4.2.1.20
   Indole + L-Serine => H2O + L-Tryptophan  (cytosol)
   Genes: AAFOLC_22500

17. Phenylalanine transaminase, EC 2.6.1.1, 2.6.1.5, 2.6.1.57, 2.6.1.9
   2-Oxoglutarate + L-Phenylalanine <=> L-Glutamate + Phenylpyruvate  (cytosol)
   Genes: AAFOLC_05145 or AAFOLC_09940 or AAFOLC_21170 or AAFOLC_22205

18. Tyrosine transaminase, EC 2.6.1.1, 2.6.1.5, 2.6.1.57, 2.6.1.9
   2-Oxoglutarate + L-Tyrosine <=> 3-(4-Hydroxyphenyl)pyruvate + L-Glutamate  (cytosol)
   Genes: AAFOLC_05145 or AAFOLC_09940 or AAFOLC_21170 or AAFOLC_22205

19. Tyrosine transaminase  irreversible, EC 2.6.1.1, 2.6.1.5, 2.6.1.57, 2.6.1.9
   3-(4-Hydroxyphenyl)pyruvate + L-Glutamate => 2-Oxoglutarate + L-Tyrosine  (cytosol)
   Genes: AAFOLC_05145 or AAFOLC_09940

20. Chorismate mutase, EC 5.4.99.5
   Chorismate => Prephenate  (cytosol)
   Genes: AAFOLC_03595

21. Prephenate dehydrogenase, EC 1.3.1.12
   Nicotinamide adenine dinucleotide + Prephenate => 3-(4-Hydroxyphenyl)pyruvate + CO2 + Nicotinamide adenine dinucleotide - reduced  (cytosol)
   Genes: AAFOLC_19250

22. Prephenate dehydratase, EC 4.2.1.51, 4.2.1.91
   H+ + Prephenate => CO2 + H2O + Phenylpyruvate  (cytosol)
   Genes: AAFOLC_03595

Subsystem: Tyrosine, Tryptophan, and Phenylalanine Metabolism